Model Exported from COBRA Toolbox (emilpaulitz/PCM): MetaCyc:inosine-5'-phosphate biosynthesis II
Organism: an organism or community that the file does not name
8 reactions and 4 genes.

- 5-Aminoimidazole ribonucleotide + CO2, carbon dioxide + 0.209697 prot_G00443 → H+, proton + 5-amino-1-(5-phosphonato-D-ribosyl)imidazolium-4-carboxylate in the chloroplast. PIMCAR carboxy-lyase (EC 4.1.1.21), encoded by ATIshikawa_2G36900.
- H+, proton + 5-amino-1-(5-phosphonato-D-ribosyl)imidazolium-4-carboxylate + 0.209697 prot_G00443 → 5-Aminoimidazole ribonucleotide + CO2, carbon dioxide in the chloroplast. 1-(5-phospho-D-ribosyl)-5-amino-4-imidazolecarboxylate carboxy-lyase (EC 4.1.1.21), encoded by ATIshikawa_2G36900.
- 5-Aminoimidazole ribonucleotide + CO2, carbon dioxide + 0.209697 prot_G00443 → H+, proton + 5-amino-1-(5-phosphonato-D-ribosyl)imidazolium-4-carboxylate in the chloroplast. 1-(5-phospho-D-ribosyl)-5-amino-4-imidazolecarboxylate carboxy-lyase (reversible) (EC 4.1.1.21), encoded by ATIshikawa_2G36900.
- Adenosine 5-triphosphate + Aspartate + 5-amino-1-(5-phosphonato-D-ribosyl)imidazolium-4-carboxylate + 0.44695 prot_standard → Adenosine 5-diphosphate + Orthophosphate + 2 H+, proton + (2S)-2-[5-amino-1-(5-O-phosphonato-beta-D-ribosyl)imidazole-4-carboxamido]succinate in the chloroplast. SAICAR synthetase (EC 6.3.2.6), no gene assigned.
- (2S)-2-[5-amino-1-(5-O-phosphonato-beta-D-ribosyl)imidazole-4-carboxamido]succinate + 1.83415 prot_G00265 → 5-amino-1-(5-phospho-D-ribosyl)imidazole-4-carboxamide + Fumarate in the chloroplast. 1-(5'-phosphoribosyl)-5-amino-4-(N-succinocarboxamide)-imidazole AMP-lyase (EC 4.3.2.2), encoded by ATIshikawa_1G41680.
- (2S)-2-[5-amino-1-(5-O-phosphonato-beta-D-ribosyl)imidazole-4-carboxamido]succinate + 1.85452 prot_G00999 → 5-amino-1-(5-phospho-D-ribosyl)imidazole-4-carboxamide + Fumarate in the chloroplast. 1-(5'-phosphoribosyl)-5-amino-4-(N-succinocarboxamide)-imidazole AMP-lyase (EC 4.3.2.2), encoded by ATIshikawa_4G26090.
- H2O, water + Inosine 5-Monophosphate + 1.74832 prot_G00480 → 5-Formamidoimidazole-4-carboxamide ribotide in the chloroplast. IMP 1,2-hydrolase (decyclizing) (EC 3.5.4.10), encoded by ATIshikawa_2G34210.
- 5-Formamidoimidazole-4-carboxamide ribotide + 1.74832 prot_G00480 → H2O, water + Inosine 5-Monophosphate in the chloroplast. IMP 1,2-hydrolase (decyclizing) (reversible) (EC 3.5.4.10), encoded by ATIshikawa_2G34210.

Genes: ATIshikawa_2G36900, ATIshikawa_2G34210, ATIshikawa_1G41680, ATIshikawa_4G26090